AGORA2 Staphylococcus aureus M0312: Glycine, serine, alanine, and threonine metabolism
Organism: Staphylococcus aureus M0312
22 reactions and 23 genes.

1. aspartate kinase, irreversible (ASPKi)
   L-aspartate + ATP -> 4-Phospho-L-aspartate + ADP  (cytosol)
   Genes: 1224928.3.866.peg or 1224928.3.929.peg

2. aspartate-semialdehyde dehydrogenase (ASAD), EC 1.2.1.11
   L-Aspartate 4-semialdehyde + NADP+ + phosphate <-> 4-Phospho-L-aspartate + H+ + NADPH  (cytosol)
   Genes: 1224928.3.930_2.peg

3. choline dehydrogenase (CHOLD), EC 1.1.1.-, 1.1.1.1
   Choline + NAD+ -> betaine aldehyde + H+ + NADH  (cytosol)
   Genes: B961_RS15280

4. betaine-aldehyde dehydrogenase (BETALDHx), EC 1.2.1.8
   betaine aldehyde + H2O + NAD+ -> glycine betaine + 2 H+ + NADH  (cytosol)
   Genes: B961_RS15285

5. betaine-aldehyde dehydrogenase (BETALDHy), EC 1.2.1.8
   betaine aldehyde + H2O + NADP+ -> glycine betaine + 2 H+ + NADPH  (cytosol)
   Genes: B961_RS15285

6. glycerate dehydrogenase (GLYD), EC 1.1.1.29
   H+ + 3-hydroxypyruvate + NADH <-> D-glycerate + NAD+  (cytosol)
   Genes: B961_RS13590 or B961_RS05390

7. Glycerate dehydrogenase (NADP) (GLYDy), EC 1.1.1.79, 1.1.1.81
   H+ + 3-hydroxypyruvate + NADPH <-> D-glycerate + NADP+  (cytosol)
   Genes: B961_RS05390 or B961_RS13590

8. homoserine dehydrogenase (NADH) (HSDx), EC 1.1.1.3
   L-homoserine + NAD+ <-> L-Aspartate 4-semialdehyde + H+ + NADH  (cytosol)
   Genes: 1224928.3.867.peg

9. homoserine dehydrogenase (NADPH) (HSDy), EC 1.1.1.3
   L-homoserine + NADP+ <-> L-Aspartate 4-semialdehyde + H+ + NADPH  (cytosol)
   Genes: 1224928.3.867.peg

10. homoserine kinase (HSK), EC 2.7.1.39
   ATP + L-homoserine -> ADP + H+ + O-phosphonato-L-homoserine(2-)  (cytosol)
   Genes: 1224928.3.869_6.peg

11. Threonine Synthase (THRS), EC 4.2.3.1
   H2O + O-phosphonato-L-homoserine(2-) -> phosphate + L-threonine  (cytosol)
   Genes: 1224928.3.868.peg

12. Threonine aldolase (THRAi)
   L-threonine -> Acetaldehyde + Glycine  (cytosol)
   Genes: 1224928.3.855.peg

13. glycine-cleavage complex (GCCa), EC 1.4.4.2
   Glycine + H+ + Lipoylprotein -> S-Aminomethyldihydrolipoylprotein + CO2  (cytosol)
   Genes: B961_RS09285 or B961_RS09290

14. glycine cleavage complex (GCCb), EC 2.1.2.10
   S-Aminomethyldihydrolipoylprotein + 5,6,7,8-Tetrahydrofolate -> Dihydrolipolprotein + 5,10-Methylenetetrahydrofolate + Ammonium  (cytosol)
   Genes: B961_RS05150 and B961_RS09295

15. glycine-cleavage complex (GCCc), EC 1.8.1.4
   Dihydrolipolprotein + NAD+ -> H+ + Lipoylprotein + NADH  (cytosol)
   Genes: (unknown gene and B961_RS05150) or (B961_RS09285 and B961_RS09290 and B961_RS05150)

16. Glycine Hydroxymethyltransferase, Reversible (GHMT2r), EC 2.1.2.1
   L-serine + 5,6,7,8-Tetrahydrofolate <-> Glycine + H2O + 5,10-Methylenetetrahydrofolate  (cytosol)
   Genes: 1224928.3.1698.peg

17. glycine C-acetyltransferase irreversible (GLYATi)
   Acetyl-CoA + Glycine -> L-2-amino-3-oxobutanoic acid + CoA  (cytosol)
   Genes: 1224928.3.74_4.peg

18. L-threonine dehydrogenase (THRD), EC 1.1.1.103
   NAD+ + L-threonine -> L-2-amino-3-oxobutanoic acid + H+ + NADH  (cytosol)
   Genes: 1224928.3.77.peg

19. L-Threonine Deaminase (THRD_L), EC 4.3.1.19
   L-threonine -> 2-Oxobutanoate + Ammonium  (cytosol)
   Genes: 1224928.3.1645_3.peg or 1224928.3.974_2.peg

20. 3-Phospho-D-glycerateNAD+ 2-oxidoreductase (PGCDr), EC 1.1.1.95
   3-Phospho-D-glycerate + NAD+ <-> 3-phosphonatooxypyruvate(3-) + H+ + NADH  (cytosol)
   Genes: 1224928.3.1311.peg

21. Phosphoserine Transaminase (PSERT), EC 2.6.1.52
   3-phosphonatooxypyruvate(3-) + L-glutamate -> 2-Oxoglutarate + O-Phospho-L-serine  (cytosol)
   Genes: 1224928.3.1310_3.peg

22. Phosphoserine Phosphatase (L-Serine) (PSP_L), EC 3.1.3.3
   H2O + O-Phospho-L-serine -> phosphate + L-serine  (cytosol)
   Genes: 1224928.3.1312_4.peg